KBase model GCF_000195275.1: Phenylalanine, tyrosine and tryptophan biosynthesis
Organism: Treponema succinifaciens DSM 2489
13 reactions and 9 genes.
The model file names no subsystems; reactions are grouped by the subsystem or pathway that their identifiers have in BiGG, VMH, KEGG or MetaCyc, so a group may be only a fragment of its pathway.

1. L-arogenate:2-oxoglutarate aminotransferase, EC 2.6.1.57, 2.6.1.78
   Oxaloacetate + Pretyrosine ⇌ L-Aspartate + Prephenate  (cytosol)
   Genes: TRESU_RS06930

2. Prephenate:NAD+ oxidoreductase(decarboxylating), EC 1.3.1.12
   NAD + Prephenate → NADH + CO2 + p-hydroxyphenylpyruvate  (cytosol)
   Genes: TRESU_RS09435

3. Prephenate:NADP+ oxidoreductase(decarboxylating), EC 1.3.1.13
   NADP + Prephenate → NADPH + CO2 + p-hydroxyphenylpyruvate  (cytosol)
   Genes: TRESU_RS09435

4. prephenate hydro-lyase (decarboxylating; phenylpyruvate-forming), EC 4.2.1.51, 4.2.1.91
   H+ + Prephenate → H2O + CO2 + Phenylpyruvate  (cytosol)
   Genes: aroF [TRESU_RS01950]

5. Phosphoenolpyruvate:D-erythrose-4-phosphate C-(1-carboxyvinyl)transferase (phosphate hydrolysing, 2-carboxy-2-oxoethyl-forming), EC 2.5.1.54, 4.1.2.15
   H2O + Phosphoenolpyruvate + D-Erythrose4-phosphate → Phosphate + DAHP  (cytosol)
   Genes: aroF [TRESU_RS09440] and aroF [TRESU_RS01950]

6. 2-Dehydro-3-deoxy-D-arabino-heptonate 7-phosphate phosphate-lyase (cyclyzing), EC 4.2.3.4
   DAHP → Phosphate + 5-Dehydroquinate  (cytosol)
   Genes: TRESU_RS09480

7. 3-Dehydroquinate hydro-lyase, EC 4.2.1.10
   5-Dehydroquinate → H2O + 3-Dehydroshikimate  (cytosol)
   Genes: TRESU_RS12940

8. Shikimate:NADP+ 3-oxidoreductase, EC 1.1.1.25, 1.1.1.282
   NADPH + H+ + 3-Dehydroshikimate → NADP + Shikimate  (cytosol)

9. ATP:shikimate 3-phosphotransferase, EC 2.7.1.71
   ATP + Shikimate ⇌ ADP + H+ + 3-phosphoshikimate  (cytosol)
   Genes: TRESU_RS00975

10. Phosphoenolpyruvate:3-phosphoshikimate 5-O-(1-carboxyvinyl)-transferase, EC 2.5.1.19
   Phosphoenolpyruvate + 3-phosphoshikimate ⇌ Phosphate + 5-O--1-Carboxyvinyl-3-phosphoshikimate  (cytosol)
   Genes: aroA [TRESU_RS10725]

11. 5-O-(1-Carboxyvinyl)-3-phosphoshikimate phosphate-lyase (chorismate-forming), EC 4.2.3.5
   5-O--1-Carboxyvinyl-3-phosphoshikimate → Phosphate + Chorismate  (cytosol)
   Genes: aroC [TRESU_RS01995]

12. Chorismate pyruvatemutase, EC 5.4.99.5
   Chorismate → Prephenate  (cytosol)
   Genes: TRESU_RS06215

13. chorismate pyruvate-lyase (amino-accepting; anthranilate-forming), EC 4.1.3.27
   NH3 + Chorismate → H2O + Pyruvate + H+ + Anthranilate  (cytosol)